One subsystem of AGORA2 Helicobacter pylori Hp H 42, a genome-scale metabolic model of Helicobacter pylori Hp H 42, version 2.01: 52 reactions and 28 genes.
Reactions are grouped by the subsystem they have in other AGORA2 strains.

1. 2,3-Cyclic UMP 3-nucleotidohydrolase, EC 3.1.4.16
   2,3-cyclic UMP(1-) + H2O => 3-UMP(2-) + H+  (cytoplasm)
   Genes: AYS20_RS00660 or WP_001228575.1
   MetaNetX MNXR34

2. 2,3-Cyclic CMP 3-nucleotidohydrolase, EC 3.1.4.16
   2,3-Cyclic CMP + H2O => 3-cmp + H+  (cytoplasm)
   Genes: WP_001228575.1 or AYS20_RS00660
   MetaNetX MNXR35

3. 2,3-Cyclic AMP 3-nucleotidohydrolase, EC 3.1.4.16
   2,3-Cyclic AMP + H2O => 3-AMP(2-) + H+  (cytoplasm)
   Genes: WP_001228575.1 or AYS20_RS00660
   MetaNetX MNXR36

4. 2,3-Cyclic GMP 3-nucleotidohydrolase, EC 3.1.4.16
   2,3-Cyclic GMP + H2O => 3-GMP + H+  (cytoplasm)
   Genes: AYS20_RS00660 or WP_001228575.1
   MetaNetX MNXR37

5. Adenylate Kinase, EC 2.7.4.3
   AMP + ATP <=> 2 ADP  (cytoplasm)
   Genes: 992047.3.634_17.peg
   Rhea 12976; KEGG R00127; MetaNetX MNXR95450

6. adenylate kinase (Inorganic triphosphate), EC 2.7.4.3
   AMP + triphosphate(5-) <=> ADP + Diphosphate  (cytoplasm)
   Genes: AYS20_RS03050 or WP_000811254.1
   MetaNetX MNXR480

7. Adentylate Kinase (GTP), EC 2.7.4.10, 2.7.4.4
   AMP + GTP <=> ADP + GDP  (cytoplasm)
   Genes: 992047.3.634_17.peg
   MetaNetX MNXR95452

8. Adenosine Kinase, EC 2.7.1.20, 2.7.1.74
   Adenosine + ATP => ADP + AMP + H+  (cytoplasm)
   Genes: WP_000601286.1 or AYS20_RS04545
   Rhea 20827; KEGG R00185; MetaNetX MNXR95456

9. 3, 5-Bisphosphate Nucleotidase, EC 3.1.3.7, 3.1.3.97
   H2O + adenosine 3,5-bismonophosphate(4-) => AMP + phosphate  (cytoplasm)
   Rhea 10043; KEGG R00188; MetaNetX MNXR96321

10. Cytidylate Kinase (CMP), EC 2.7.4.14, 2.7.4.25
   ATP + CMP <=> ADP + CDP  (cytoplasm)
   Rhea 11603; KEGG R00512; MetaNetX MNXR97047

11. adenylate kinase (CTP)
   AMP + CTP <=> ADP + CDP  (cytoplasm)
   Genes: 992047.3.634_17.peg

12. Nucleoside-Diphosphate Kinase (ATP:CDP), EC 2.7.4.6
   ATP + CDP <=> ADP + CTP  (cytoplasm)
   Genes: AYS20_RS01100 or WP_000813751.1
   Rhea 25240; KEGG R00570; MetaNetX MNXR101936

13. dCTP deaminase, EC 3.5.4.13
   CTP + H2O + H+ => Ammonium + UTP  (cytoplasm)
   Genes: WP_000523103.1 or AYS20_RS03695
   MetaNetX MNXR82167

14. CTP Synthase (NH3), EC 6.3.4.2
   ATP + Ammonium + UTP => ADP + CTP + 2 H+ + phosphate  (cytoplasm)
   Genes: AYS20_RS01825
   Rhea 16600; KEGG R00571; MetaNetX MNXR96944

15. Nucleoside-Diphosphate Kinase (ATP:UDP), EC 2.7.4.6
   ATP + UDP <=> ADP + UTP  (cytoplasm)
   Genes: 992047.3.232_16.peg
   Rhea 25101; KEGG R00156; MetaNetX MNXR101935

16. Uridine triphosphate:AMP phosphotransferase, EC 2.7.4.10
   AMP + UTP <=> ADP + UDP  (cytoplasm)
   Genes: 992047.3.634_17.peg
   MetaNetX MNXR73615

17. Ribonucleoside-Diphosphate Reductase (CDP), EC 1.17.4.1
   CDP + Reduced thioredoxin => dCDP + H2O + Oxidized thioredoxin  (cytoplasm)
   Genes: AYS20_RS03655 or AYS20_RS03360
   KEGG R02024; MetaNetX MNXR104064

18. adenylate kinase (dCTP)
   AMP + dCTP <=> ADP + dCDP  (cytoplasm)
   Genes: 992047.3.634_17.peg

19. Nucleoside-Diphosphate Kinase (ATP:dCDP), EC 2.7.4.6
   ATP + dCDP <=> ADP + dCTP  (cytoplasm)
   Genes: AYS20_RS01100 or WP_000813751.1
   Rhea 27681; KEGG R02326; MetaNetX MNXR101939

20. dCTP deaminase, EC 3.5.4.13
   dCTP + H2O + H+ => dUTP + Ammonium  (cytoplasm)
   Genes: AYS20_RS03695 or WP_000523103.1
   Rhea 22683; KEGG R02325; MetaNetX MNXR97201

21. adenylate kinase (dUTP)
   AMP + dUTP <=> ADP + dUDP  (cytoplasm)
   Genes: 992047.3.634_17.peg

22. Nucleoside-Diphosphate Kinase (ATP:dUDP), EC 2.7.4.6
   ATP + dUDP <=> ADP + dUTP  (cytoplasm)
   Genes: AYS20_RS01100 or WP_000813751.1
   Rhea 28585; KEGG R02331; MetaNetX MNXR101938

23. ATP:dUMP Phosphotransferase, EC 3.2.1.18
   ATP + dUMP <=> ADP + dUDP  (cytoplasm)
   Genes: WP_001058030.1 or AYS20_RS01720 or WP_000289713.1
   MetaNetX MNXR70065

24. Deoxyguanylate Kinase (dGMP:ATP), EC 2.7.4.12, 2.7.4.13, 2.7.4.8
   ATP + dGMP <=> ADP + dGDP  (cytoplasm)
   Genes: WP_001058030.1 or AYS20_RS01720 or WP_001058030.1 or AYS20_RS01720
   Rhea 12700; KEGG R02090; MetaNetX MNXR97320

25. adenylate kinase (dGTP)
   AMP + dGTP <=> ADP + dGDP  (cytoplasm)
   Genes: 992047.3.634_17.peg

26. Nucleoside-Diphosphate Kinase (ATP:dGDP), EC 2.7.4.6
   ATP + dGDP <=> ADP + dGTP  (cytoplasm)
   Genes: AYS20_RS01100 or WP_000813751.1
   Rhea 27693; KEGG R01857; MetaNetX MNXR96118

27. Deoxyuridine Phosphorylase, EC 2.4.2.1, 2.4.2.2, 2.4.2.3, 2.4.2.4
   Deoxyuridine + phosphate <=> 2-Deoxy-D-ribose 1-phosphate + uracil  (cytoplasm)
   Genes: AYS20_RS06115 or WP_000187729.1 or WP_000725448.1
   Rhea 22827; KEGG R02484; MetaNetX MNXR97818

28. Nucleoside-Diphosphate Kinase (ATP:GDP), EC 2.7.4.6
   ATP + GDP <=> ADP + GTP  (cytoplasm)
   Genes: AYS20_RS01100 or WP_000813751.1
   Rhea 27689; KEGG R00330; MetaNetX MNXR96119

29. Nucleoside-Diphosphate Kinase (ATP:DIDP), EC 2.7.4.6
   ATP + dIDP <=> ADP + dITP(4-)  (cytoplasm)
   Genes: WP_000813751.1
   Rhea 30942; KEGG R03530; MetaNetX MNXR101934

30. Nucleoside-Diphosphate Kinase (ATP:IDP), EC 2.7.4.6
   ATP + IDP(3-) <=> ADP + ITP(3-)  (cytoplasm)
   Genes: AYS20_RS01100 or WP_000813751.1
   Rhea 30350; KEGG R00722; MetaNetX MNXR101941

31. ATP:nucleoside-phosphate phosphotransferase
   ATP + Nucleoside phosphate <=> ADP + Nucleoside diphosphate  (cytoplasm)
   Genes: AYS20_RS01720 or WP_001058030.1

32. guanosine-3,5-bis(diphosphate) 3-diphosphatase, EC 3.1.7.2
   H2O + Guanosine 3,5-bis(diphosphate) => GDP + Diphosphate  (cytoplasm)
   Genes: AYS20_RS04255
   MetaNetX MNXR69771

33. Purine-Nucleoside Phosphorylase (Adenosine), EC 2.4.2.1
   Adenosine + phosphate <=> Adenine + alpha-D-Ribose 1-phosphate  (cytoplasm)
   Genes: AYS20_RS06115 or WP_000725448.1 or WP_000187729.1
   Rhea 27645; KEGG R01561; MetaNetX MNXR103343

34. Purine-Nucleoside Phosphorylase (Xanthosine), EC 2.4.2.-, 2.4.2.1
   phosphate + xanthosine <=> alpha-D-Ribose 1-phosphate + Xanthine  (cytoplasm)
   Genes: AYS20_RS06115 or WP_000187729.1 or WP_000725448.1
   Rhea 27641; KEGG R02297; MetaNetX MNXR103349

35. Ribonucleoside-Diphosphate Reductase (ADP), EC 1.17.4.1
   ADP + Reduced thioredoxin => dADP + H2O + Oxidized thioredoxin  (cytoplasm)
   Genes: AYS20_RS03655 or AYS20_RS03360
   KEGG R02017; MetaNetX MNXR104060

36. adenylate kinase (dATP)
   AMP + dATP <=> ADP + dADP  (cytoplasm)
   Genes: 992047.3.634_17.peg

37. guanylate kinase (GMPdATP), EC 2.7.4.8
   dATP + GMP <=> dADP + GDP  (cytoplasm)
   Genes: WP_001058030.1 or AYS20_RS01720
   MetaNetX MNXR69139

38. Nucleoside-Diphosphate Kinase (ATP:dADP), EC 2.7.4.6
   ATP + dADP <=> ADP + dATP  (cytoplasm)
   Genes: AYS20_RS01100 or WP_000813751.1
   Rhea 27677; KEGG R01137; MetaNetX MNXR101940

39. ATP:AMP Phosphotransferase Ec:2.7.4.11
   ATP + dAMP(2-) <=> ADP + dADP  (cytoplasm)
   Genes: AYS20_RS03050 or WP_000811254.1
   MetaNetX MNXR68634

40. Ribonucleoside-Diphosphate Reductase (GDP), EC 1.17.4.1
   GDP + Reduced thioredoxin => dGDP + H2O + Oxidized thioredoxin  (cytoplasm)
   Genes: AYS20_RS03655 or AYS20_RS03360
   KEGG R02019; MetaNetX MNXR104062

41. Ribonucleoside-Diphosphate Reductase (UDP), EC 1.17.4.1
   Reduced thioredoxin + UDP => dUDP + H2O + Oxidized thioredoxin  (cytoplasm)
   Genes: AYS20_RS03655 or AYS20_RS03360
   KEGG R02018; MetaNetX MNXR104066

42. Sulfate Adenylyltransferase, EC 2.7.7.4
   ATP + H+ + sulfate => 5-adenylyl sulfate(2-) + Diphosphate  (cytoplasm)
   Genes: 992047.3.929_11.peg
   KEGG R00529; MetaNetX MNXR104240

43. Thymidylate Synthase, EC 2.1.1.45
   dUMP + 5,10-Methylenetetrahydrofolate => 7,8-Dihydrofolate + dTMP  (cytoplasm)
   KEGG R02101; MetaNetX MNXR104889

44. DTMP Kinase, EC 2.7.4.12, 2.7.4.13, 2.7.4.9
   ATP + dTMP => ADP + dTDP  (cytoplasm)
   Genes: AYS20_RS07560 or WP_000289713.1
   Rhea 13520; KEGG R02094; MetaNetX MNXR97804

45. adenylate kinase (dTTP)
   AMP + dTTP <=> ADP + dTDP  (cytoplasm)
   Genes: 992047.3.634_17.peg

46. Nucleoside-Diphosphate Kinase (ATP:dTDP), EC 2.7.4.6
   ATP + dTDP <=> ADP + dTTP  (cytoplasm)
   Genes: AYS20_RS01100 or WP_000813751.1
   Rhea 27685; KEGG R02093; MetaNetX MNXR101937

47. UMP Kinase, EC 2.7.4.14, 2.7.4.22, 2.7.4.4
   ATP + UMP <=> ADP + UDP  (cytoplasm)
   Genes: WP_000811254.1 or AYS20_RS03050 or WP_001058030.1 or AYS20_RS01720
   KEGG R00158; MetaNetX MNXR105118

48. Adenylosuccinate Synthase, EC 6.3.4.4
   L-aspartate + GTP + IMP => N6-(1,2-Dicarboxyethyl)-AMP + GDP + 2 H+ + phosphate  (cytoplasm)
   Genes: 992047.3.292.peg
   Rhea 15756; KEGG R01135; MetaNetX MNXR95495

49. Guanylate Kinase (GMP:ATP), EC 2.7.4.8
   ATP + GMP <=> ADP + GDP  (cytoplasm)
   Genes: AYS20_RS01720 or WP_001058030.1 or AYS20_RS01720 or WP_001058030.1
   Rhea 20783; KEGG R00332; MetaNetX MNXR100144

50. GMP Reductase, EC 1.7.1.7
   GMP + 2 H+ + NADPH => IMP + NADP+ + Ammonium  (cytoplasm)
   Genes: 992047.3.973.peg
   Rhea 17188; KEGG R01134; MetaNetX MNXR100382

51. IMP Dehydrogenase, EC 1.1.1.205
   H2O + IMP + NAD+ => H+ + NADH + Xanthosine 5-phosphate  (cytoplasm)
   Genes: 992047.3.808_19.peg
   Rhea 11711; KEGG R01130; MetaNetX MNXR100830

52. GMP Synthase, EC 6.3.5.2
   ATP + L-glutamine + H2O + Xanthosine 5-phosphate => AMP + L-glutamate + GMP + 2 H+ + Diphosphate  (cytoplasm)
   Genes: 992047.3.946_17.peg
   Rhea 11683; KEGG R01231; MetaNetX MNXR100384

Subsystem: Nucleotide interconversion